Path2Models BMID000000142558: Phenylalanine metabolism
Organism: Bacillus amyloliquefaciens IT-45
8 reactions and 7 genes.
The model assigns no subsystems; reactions are grouped by the KEGG pathway of their KEGG reaction, so a group may be only a fragment of its pathway. Arrows are two-way because the pipeline did not curate directions.

1. L-Phenylalanine:2-oxoglutarate aminotransferase (MNXR32168_i), EC 2.6.1.1, 2.6.1.24, 2.6.1.42, 2.6.1.5, 2.6.1.57, 2.6.1.58, 2.6.1.60, 2.6.1.7, 2.6.1.9
   2-oxoglutarate + L-phenylalanine <-> keto-phenylpyruvate + L-glutamate  (intracellular)
   Genes: KSO_009030 or KSO_009160 or KSO_014975

2. D-Phenylalanine:2-oxoglutarate aminotransferase (MNXR14849_i), EC 2.6.1.21
   2-oxoglutarate + D-phenylalanine zwitterion <-> keto-phenylpyruvate + D-glutamate  (intracellular)
   Genes: KSO_014925

3. D-phenylalanine:acceptor oxidoreductase (deaminating) (MNXR59246_i), EC 1.4.99.1
   H2O + D-phenylalanine zwitterion + an oxidized electron acceptor <-> NH4(+) + keto-phenylpyruvate + AH2  (intracellular)
   Genes: KSO_004300

4. L-phenylalanine:NAD+ oxidoreductase (deaminating) (MNXR7121_i), EC 1.4.1.20, 1.4.1.9
   H2O + NAD(+) + L-phenylalanine <-> H(+) + NADH(2-) + NH4(+) + keto-phenylpyruvate  (intracellular)
   Genes: KSO_009030 or KSO_009160 or KSO_014975

5. (S)-3-hydroxyacyl-CoA:NAD+ oxidoreductase (MNXR60328_i), EC 1.1.1.157, 1.1.1.35
   H(+) + NADH(2-) + 3-oxoadipyl-CoA(5-) <-> 3-hydroxyadipyl-CoA + NAD(+)  (intracellular)
   Genes: KSO_008175

6. L-Phenylalanine:oxygen oxidoreductase (deaminating) (MNXR10200_i), EC 1.4.3.2
   H2O + dioxygen + L-phenylalanine <-> NH4(+) + keto-phenylpyruvate + hydrogen peroxide  (intracellular)
   Genes: KSO_009030 or KSO_009160 or KSO_014975

7. L-phenylalanine:pyruvate aminotransferase (MNXR8072_i), EC 2.6.1.58
   pyruvate + L-phenylalanine <-> keto-phenylpyruvate + L-alanine zwitterion  (intracellular)
   Genes: KSO_009030 or KSO_009160 or KSO_014975

8. N-Benzoylglycine amidohydrolase (MNXR3787_i), EC 3.5.1.32
   benzoate + glycine <-> N-benzoylglycine + H2O  (intracellular)
   Genes: KSO_016960